Metabolic pathways - Hordeum vulgare subsp. vulgare (domesticated barley) (part 4 of 10)
KEGG pathway hvg01100
Organism: Hordeum vulgare subsp. vulgare (domesticated barley) (Eukaryotes > Plants > Monocots > Grass family)
Projected from a reference pathway through KEGG orthologs, so not all of it need apply to this organism.

## Melatonin biosynthesis, plants, tryptophan => serotonin => melatonin (module M00936, complete in this genome)
Step 3: Serotonin <=> N-Acetylserotonin. Acetyl-CoA + Serotonin <=> CoA + N-Acetylserotonin (R02911, EC 2.3.1.87). Catalysed by aralkylamine N-acetyltransferase: 123408659, 123444590.
Step 4: N-Acetylserotonin <=> Melatonin. S-Adenosyl-L-methionine + N-Acetylserotonin <=> S-Adenosyl-L-homocysteine + Melatonin (R03130, EC 2.1.1.4). Catalysed by caffeic acid 3-O-methyltransferase / acetylserotonin O-methyltransferase / flavone 3'-O-methyltransferase: 123410642; acetylserotonin O-methyltransferase, plant: 123425413.

## Xanthophyll cycle (module M01046, complete in this genome)
Step 1: Violaxanthin <=> Antheraxanthin. Violaxanthin + Ascorbate <=> Antheraxanthin + Dehydroascorbate + H2O (R07178, EC 1.23.5.1). Catalysed by violaxanthin de-epoxidase: 123426505.
Step 2: Antheraxanthin <=> Zeaxanthin. Antheraxanthin + Ascorbate <=> Zeaxanthin + Dehydroascorbate + H2O (R07179, EC 1.23.5.1). Catalysed by violaxanthin de-epoxidase: 123426505.
Step 3: Zeaxanthin <=> Antheraxanthin. Zeaxanthin + 2 Reduced ferredoxin + 2 H+ + Oxygen <=> Antheraxanthin + 2 Oxidized ferredoxin + H2O (R06946, EC 1.14.15.21). Catalysed by zeaxanthin epoxidase: 123426856.
Step 4: Antheraxanthin <=> Violaxanthin. Antheraxanthin + 2 Reduced ferredoxin + 2 H+ + Oxygen <=> Violaxanthin + 2 Oxidized ferredoxin + H2O (R06947, EC 1.14.15.21). Catalysed by zeaxanthin epoxidase: 123426856.

## Serine biosynthesis, glycerate-3P => serine (module M00020, complete in this genome)
Step 1: 3-Phospho-D-glycerate <=> 3-Phosphonooxypyruvate. 3-Phospho-D-glycerate + NAD+ <=> 3-Phosphonooxypyruvate + NADH + H+ (R01513, EC 1.1.1.95). Catalysed by D-3-phosphoglycerate dehydrogenase / 2-oxoglutarate reductase: 123408590, 123428120, 123439600.
Step 2: 3-Phosphonooxypyruvate <=> O-Phospho-L-serine. O-Phospho-L-serine + 2-Oxoglutarate <=> 3-Phosphonooxypyruvate + L-Glutamate (R04173, EC 2.6.1.52). Catalysed by phosphoserine aminotransferase: 123449487.
Step 3: O-Phospho-L-serine <=> L-Serine. O-Phospho-L-serine + H2O <=> L-Serine + Orthophosphate (R00582, EC 3.1.3.3). Catalysed by phosphoserine phosphatase: 123409624, 123425098.

## C10-C20 isoprenoid biosynthesis, plants (module M00366, complete in this genome)
Step 1: Dimethylallyl diphosphate + Isopentenyl diphosphate <=> Geranyl diphosphate. Dimethylallyl diphosphate + Isopentenyl diphosphate <=> Diphosphate + Geranyl diphosphate (R01658, EC 2.5.1.1). Catalysed by geranylgeranyl diphosphate synthase, type II: 123404206; geranyl diphosphate synthase: 123410284.
Step 2: Geranyl diphosphate + Isopentenyl diphosphate <=> trans,trans-Farnesyl diphosphate. Geranyl diphosphate + Isopentenyl diphosphate <=> Diphosphate + trans,trans-Farnesyl diphosphate (R02003, EC 2.5.1.10). Catalysed by geranylgeranyl diphosphate synthase, type II: 123404206.
Step 3: trans,trans-Farnesyl diphosphate + Isopentenyl diphosphate <=> Geranylgeranyl diphosphate. trans,trans-Farnesyl diphosphate + Isopentenyl diphosphate <=> Diphosphate + Geranylgeranyl diphosphate (R02061, EC 2.5.1.29). Catalysed by geranylgeranyl diphosphate synthase, type II: 123404206.

## Inositol phosphate metabolism, Ins(1,3,4)P3 => phytate (module M00132, complete in this genome)
Step 1: 1D-myo-Inositol 1,3,4-trisphosphate <=> 1D-myo-Inositol 1,3,4,6-tetrakisphosphate. ATP + 1D-myo-Inositol 1,3,4-trisphosphate <=> ADP + 1D-myo-Inositol 1,3,4,6-tetrakisphosphate (R03429, EC 2.7.1.159). Catalysed by inositol-1,3,4-trisphosphate 5/6-kinase / inositol-tetrakisphosphate 1-kinase: 123410001, 123416538, 123436322, 123447636, 123449242; inositol-1,3,4-trisphosphate 5/6-kinase: 123399966.
Step 2: 1D-myo-Inositol 1,3,4,6-tetrakisphosphate <=> 1D-myo-Inositol 1,3,4,5,6-pentakisphosphate. ATP + 1D-myo-Inositol 1,3,4,6-tetrakisphosphate <=> ADP + 1D-myo-Inositol 1,3,4,5,6-pentakisphosphate (R03478, EC 2.7.1.140). Catalysed by inositol-polyphosphate multikinase: 123412549.
Step 3: 1D-myo-Inositol 1,3,4,5,6-pentakisphosphate <=> Phytic acid. Phytic acid + ADP <=> 1D-myo-Inositol 1,3,4,5,6-pentakisphosphate + ATP (R05202, EC 2.7.1.158). Catalysed by inositol-pentakisphosphate 2-kinase: 123428045.

## Glyoxylate cycle (module M00012, complete in this genome)
Step 1: Acetyl-CoA + Oxaloacetate <=> Citrate. Reaction R00351. No gene is listed for this step.
Step 2: Citrate <=> cis-Aconitate. Reaction R01325. No gene is listed for this step.
Step 3: cis-Aconitate <=> Isocitrate. Reaction R01900. No gene is listed for this step.
Step 4: Isocitrate <=> Glyoxylate. Isocitrate <=> Succinate + Glyoxylate (R00479, EC 4.1.3.1). Catalysed by isocitrate/methylisocitrate lyase: 123429919.
Step 5: Acetyl-CoA + Glyoxylate <=> (S)-Malate. (S)-Malate + CoA <=> Acetyl-CoA + H2O + Glyoxylate (R00472, EC 2.3.3.9). Catalysed by malate synthase: 123427059.
Step 6: (S)-Malate <=> Oxaloacetate. Reaction R00342 (123431137, 123400199, 123407884, 123443983, 123448865, 123451250, 123452448), as in step 7 of module M00011.

## Coenzyme A biosynthesis, pantothenate => CoA (module M00120, complete in this genome)
Step 1: Pantothenate <=> D-4'-Phosphopantothenate. ATP + Pantothenate <=> ADP + D-4'-Phosphopantothenate (R03018, EC 2.7.1.33). Catalysed by type II pantothenate kinase: 123409779.
Step 2: D-4'-Phosphopantothenate <=> (R)-4'-Phosphopantothenoyl-L-cysteine. ATP + D-4'-Phosphopantothenate + L-Cysteine <=> AMP + Diphosphate + (R)-4'-Phosphopantothenoyl-L-cysteine (R04230, EC 6.3.2.51). Catalysed by phosphopantothenate---cysteine ligase (ATP): 123408949.
Step 3: (R)-4'-Phosphopantothenoyl-L-cysteine <=> Pantetheine 4'-phosphate. (R)-4'-Phosphopantothenoyl-L-cysteine <=> Pantetheine 4'-phosphate + CO2 (R03269, EC 4.1.1.36). Catalysed by phosphopantothenoylcysteine decarboxylase: 123407866.
Step 4: Pantetheine 4'-phosphate <=> Dephospho-CoA. Reaction R03035. No gene is listed for this step.
Step 5: Dephospho-CoA <=> CoA. Reaction R00130. No gene is listed for this step.

## Acylglycerol degradation (module M00098, complete in this genome)
Step 1: Triacylglycerol <=> 1,2-Diacyl-sn-glycerol. Triacylglycerol + H2O <=> 1,2-Diacyl-sn-glycerol + Fatty acid (R02250, EC 3.1.1.3). Catalysed by TAG lipase / steryl ester hydrolase / phospholipase A2 / LPA acyltransferase: 123405177, 123444474, 123452930.
Step 2: 1,2-Diacyl-sn-glycerol <=> 1-Acylglycerol. 1,2-Diacyl-sn-glycerol + H2O <=> 1-Acylglycerol + Fatty acid (R02687, EC 3.1.1.3). Catalysed by TAG lipase / steryl ester hydrolase / phospholipase A2 / LPA acyltransferase: 123405177, 123444474, 123452930.
Step 3: 1-Acylglycerol <=> Glycerol. 1-Acylglycerol + H2O <=> Glycerol + Fatty acid (R01351, EC 3.1.1.23). Catalysed by acylglycerol lipase: 123395930, 123425672, 123440550, 123440551, 123447544.

## Betaine biosynthesis, choline => betaine (module M00555, complete in this genome)
Step 1: Choline <=> Betaine aldehyde. Choline + Oxygen + 2 Reduced ferredoxin + 2 H+ <=> Betaine aldehyde + 2 H2O + 2 Oxidized ferredoxin (R07409, EC 1.14.15.7). Catalysed by choline monooxygenase: 123411537.
Step 2: Betaine aldehyde <=> Betaine. Betaine aldehyde + NAD+ + H2O <=> Betaine + NADH + 2 H+ (R02565, EC 1.2.1.8). Catalysed by betaine-aldehyde dehydrogenase: 123401076, 123426938; aldehyde dehydrogenase family 7 member A1: 123397407. Alternatively: Betaine aldehyde + NADP+ + H2O <=> Betaine + NADPH + 2 H+ (R02566, EC 1.2.1.8). Catalysed by betaine-aldehyde dehydrogenase: 123401076, 123426938; aldehyde dehydrogenase family 7 member A1: 123397407.

## Assimilatory nitrate reduction, nitrate => ammonia (module M00531, complete in this genome)
Step 1: Nitrate <=> Nitrite. Nitrite + NAD+ + H2O <=> Nitrate + NADH + H+ (R00794, EC 1.7.1.1, 1.7.1.2). Catalysed by nitrate reductase (NAD(P)H): 123404242, 123404584. Alternatively: Nitrite + NADP+ + H2O <=> Nitrate + NADPH + H+ (R00796, EC 1.7.1.2, 1.7.1.3). Catalysed by nitrate reductase (NAD(P)H): 123404242, 123404584.
Step 2: Nitrite <=> Ammonia. Ammonia + 2 H2O + 6 Oxidized ferredoxin <=> Nitrite + 6 Reduced ferredoxin + 6 H+ (R00790, EC 1.7.7.1). Catalysed by ferredoxin-nitrite reductase: 123402599.

## Leucine biosynthesis, 2-oxoisovalerate => 2-oxoisocaproate (module M00432, complete in this genome)
Step 1: 3-Methyl-2-oxobutanoic acid + Acetyl-CoA <=> alpha-Isopropylmalate. alpha-Isopropylmalate + CoA <=> Acetyl-CoA + 3-Methyl-2-oxobutanoic acid + H2O (R01213, EC 2.3.3.13). Catalysed by 2-isopropylmalate synthase: 123452967.
Step 2: alpha-Isopropylmalate => (2R,3S)-3-Isopropylmalate. alpha-Isopropylmalate <=> 2-Isopropylmaleate + H2O (R03968, EC 4.2.1.33). Catalysed by 3-isopropylmalate/(R)-2-methylmalate dehydratase large subunit: 123401438; 3-isopropylmalate/(R)-2-methylmalate dehydratase small subunit: 123402876. Then: (2R,3S)-3-Isopropylmalate <=> 2-Isopropylmaleate + H2O (R04001, EC 4.2.1.33). Catalysed by 3-isopropylmalate/(R)-2-methylmalate dehydratase large subunit: 123401438; 3-isopropylmalate/(R)-2-methylmalate dehydratase small subunit: 123402876.
Step 3: (2R,3S)-3-Isopropylmalate <=> 4-Methyl-2-oxopentanoate. Reaction R04426 then R01652. No gene is listed for this step.

## Phosphatidylethanolamine (PE) biosynthesis, ethanolamine => PE (module M00092, complete in this genome)
Step 1: Ethanolamine <=> Ethanolamine phosphate. ATP + Ethanolamine <=> ADP + Ethanolamine phosphate (R01468, EC 2.7.1.82). Catalysed by ethanolamine kinase: 123397538; choline/ethanolamine kinase: 123441475, 123444280, 123448456.
Step 2: Ethanolamine phosphate <=> CDP-ethanolamine. CTP + Ethanolamine phosphate <=> Diphosphate + CDP-ethanolamine (R02038, EC 2.7.7.14). Catalysed by ethanolamine-phosphate cytidylyltransferase: 123395982, 123444871, 123448111.
Step 3: CDP-ethanolamine <=> Phosphatidylethanolamine. CDP-ethanolamine + 1,2-Diacyl-sn-glycerol <=> CMP + Phosphatidylethanolamine (R02057, EC 2.7.8.1). Catalysed by ethanolaminephosphotransferase: 123402200, 123413608.

## Arginine biosynthesis, ornithine => arginine (module M00844, complete in this genome)
Step 1: Carbamoyl phosphate + L-Ornithine <=> L-Citrulline. Carbamoyl phosphate + L-Ornithine <=> Orthophosphate + L-Citrulline (R01398, EC 2.1.3.3). Catalysed by ornithine carbamoyltransferase: 123403689.
Step 2: L-Citrulline + L-Aspartate <=> N-(L-Arginino)succinate. ATP + L-Citrulline + L-Aspartate <=> AMP + Diphosphate + N-(L-Arginino)succinate (R01954, EC 6.3.4.5). Catalysed by argininosuccinate synthase: 123442236.
Step 3: N-(L-Arginino)succinate <=> L-Arginine + Fumarate. N-(L-Arginino)succinate <=> Fumarate + L-Arginine (R01086, EC 4.3.2.1). Catalysed by argininosuccinate lyase: 123399900, 123448832.

## Sulfoquinovosyldiacylglycerol (SQDG) biosynthesis, glucose-1P => SQDG (module M01048, complete in this genome)
Step 1: D-Glucose 1-phosphate <=> UDP-glucose. Reaction R00289 (123413667, 123443975, 123444982), as in step 1 of module M00854.
Step 2: UDP-glucose <=> UDP-6-sulfoquinovose. UDP-glucose + Sulfite <=> UDP-6-sulfoquinovose + H2O (R05775, EC 3.13.1.1). Catalysed by UDP-sulfoquinovose synthase: 123439848.
Step 3: UDP-6-sulfoquinovose + 1,2-Diacyl-sn-glycerol <=> Sulfoquinovosyldiacylglycerol. UDP-6-sulfoquinovose + 1,2-Diacyl-sn-glycerol <=> Sulfoquinovosyldiacylglycerol + UDP (R06867). Catalysed by sulfoquinovosyltransferase: 123426397, 123442613, 123449074.

## UDP-GlcA biosynthesis, myo-inositol => GlcA => UDP-GlcA (module M00994, complete in this genome)
Step 1: myo-Inositol <=> D-Glucuronate. myo-Inositol + Oxygen <=> D-Glucuronate + H2O (R01184, EC 1.13.99.1). Catalysed by inositol oxygenase: 123411495.
Step 2: D-Glucuronate <=> D-Glucuronate 1-phosphate. ATP + D-Glucuronate <=> ADP + D-Glucuronate 1-phosphate (R01476, EC 2.7.1.43). Catalysed by glucuronokinase: 123401122.
Step 3: D-Glucuronate 1-phosphate <=> UDP-glucuronate. UTP + D-Glucuronate 1-phosphate <=> Diphosphate + UDP-glucuronate (R01381, EC 2.7.7.64). Catalysed by UDP-sugar pyrophosphorylase: 123413667, 123443975.

## Cysteine biosynthesis, serine => cysteine (module M00021, complete in this genome)
Step 1: L-Serine <=> O-Acetyl-L-serine. L-Serine + Acetyl-CoA <=> O-Acetyl-L-serine + CoA (R00586, EC 2.3.1.30). Catalysed by serine O-acetyltransferase: 123444301, 123446919, 123448609, 123449754.
Step 2: O-Acetyl-L-serine + Hydrogen sulfide <=> L-Cysteine. O-Acetyl-L-serine + Hydrogen sulfide <=> L-Cysteine + Acetate (R00897, EC 2.5.1.47). Catalysed by L-3-cyanoalanine synthase/ cysteine synthase: 123431448.

## Polyamine biosynthesis, arginine => ornithine => putrescine (module M00134, complete in this genome)
Step 1: L-Arginine <=> L-Ornithine. L-Arginine + H2O <=> L-Ornithine + Urea (R00551, EC 3.5.3.1). Catalysed by arginase: 123424403.
Step 2: L-Ornithine <=> Putrescine. L-Ornithine <=> Putrescine + CO2 (R00670, EC 4.1.1.17). Catalysed by ornithine decarboxylase: 123397695.

## UDP-L-Ara biosynthesis, L-Ala => UDP-L-Ala (module M00998, complete in this genome)
Step 1: L-Arabinose <=> beta-L-Arabinose 1-phosphate. ATP + L-Arabinose <=> ADP + beta-L-Arabinose 1-phosphate (R01754, EC 2.7.1.46). Catalysed by L-arabinokinase: 123401565, 123407561.
Step 2: beta-L-Arabinose 1-phosphate <=> UDP-L-arabinose. UTP + beta-L-Arabinose 1-phosphate <=> Diphosphate + UDP-L-arabinose (R03077, EC 2.7.7.64). Catalysed by UDP-sugar pyrophosphorylase: 123413667, 123443975.

## UDP-Xyl/L-Ara biosynthesis, UDP-Glc => UDP-Xyl => UDP-L-Ala (module M00997, complete in this genome)
Step 1: UDP-glucose <=> UDP-glucuronate. Reaction R00286. No gene is listed for this step.
Step 2: UDP-glucuronate <=> UDP-D-xylose. UDP-glucuronate <=> UDP-D-xylose + CO2 (R01384, EC 4.1.1.35). Catalysed by UDP-glucuronate decarboxylase: 123424748, 123440636, 123449003; UDP-apiose/xylose synthase: 123409149, 123425296, 123445656, 123448618.
Step 3: UDP-D-xylose <=> UDP-L-arabinose. UDP-L-arabinose <=> UDP-D-xylose (R01473, EC 5.1.3.5). Catalysed by UDP-arabinose 4-epimerase: 123399815, 123407889, 123427818.

## UDP-L-Rha biosynthesis, UDP-Glc => UDP-L-Rha (module M01021, complete in this genome)
Step 1: UDP-glucose <=> UDP-4-dehydro-6-deoxy-D-glucose. Reaction R00293. No gene is listed for this step.
Step 2: UDP-4-dehydro-6-deoxy-D-glucose <=> UDP-4-keto-rhamnose (R08704, EC 1.1.1.-, 5.1.3.-). Catalysed by 3,5-epimerase/4-reductase: 123401967.
Step 3: UDP-4-keto-rhamnose <=> UDP-L-rhamnose. UDP-4-keto-rhamnose + NADPH + H+ <=> UDP-L-rhamnose + NADP+ (R08705, EC 1.1.1.-). Catalysed by 3,5-epimerase/4-reductase: 123401967.

## Zeaxanthin biosynthesis, lycopene => beta-carotene => zeaxanthin (module M01045, complete in this genome)
Step 1: Lycopene <=> gamma-Carotene (R05341, EC 5.5.1.19). Catalysed by lycopene beta-cyclase: 123404754.
Step 2: gamma-Carotene <=> beta-Carotene (R03824, EC 5.5.1.19). Catalysed by lycopene beta-cyclase: 123404754.
Step 3: beta-Carotene => beta-Cryptoxanthin. Reaction R07558. No gene is listed for this step.
Step 4: beta-Cryptoxanthin => Zeaxanthin. Reaction R07559. No gene is listed for this step.

## GDP-L-Fuc biosynthesis, L-Fuc => GDP-L-Fuc (module M01001, complete in this genome)
Step 1: L-Fucose <=> L-Fucose 1-phosphate. ATP + L-Fucose <=> ADP + L-Fucose 1-phosphate (R03161, EC 2.7.1.52). Catalysed by fucokinase / fucose-1-phosphate guanylyltransferase: 123449934.
Step 2: L-Fucose 1-phosphate <=> GDP-L-fucose. GTP + L-Fucose 1-phosphate <=> Diphosphate + GDP-L-fucose (R01951, EC 2.7.7.30). Catalysed by fucokinase / fucose-1-phosphate guanylyltransferase: 123449934.

## N-glycan precursor biosynthesis (module M00055, partly present)
Step 1: Dolichyl phosphate <=> N-Acetyl-D-glucosaminyldiphosphodolichol. Reaction R05969. No gene is listed for this step.
Step 2: N-Acetyl-D-glucosaminyldiphosphodolichol <=> N,N'-Chitobiosyldiphosphodolichol. UDP-N-acetyl-D-glucosamine + N-Acetyl-D-glucosaminyldiphosphodolichol <=> UDP + N,N'-Chitobiosyldiphosphodolichol (R05970, EC 2.4.1.141). Catalysed by beta-1,4-N-acetylglucosaminyltransferase: 123401144.
Step 3: N,N'-Chitobiosyldiphosphodolichol <=> (GlcNAc)2 (Man)1 (PP-Dol)1. GDP-D-mannose + N,N'-Chitobiosyldiphosphodolichol <=> GDP + G00003 (R05972, EC 2.4.1.142). Catalysed by beta-1,4-mannosyltransferase: 123449612.
Step 4: (GlcNAc)2 (Man)1 (PP-Dol)1 <=> (GlcNAc)2 (Man)2 (PP-Dol)1. GDP-D-mannose + G00003 <=> GDP + G00004 (R05973, EC 2.4.1.132). Catalysed by alpha-1,3/alpha-1,6-mannosyltransferase: 123427873.
Step 5: (GlcNAc)2 (Man)2 (PP-Dol)1 <=> (GlcNAc)2 (Man)3 (PP-Dol)1. GDP-D-mannose + G00004 <=> GDP + G00005 (R06238, EC 2.4.1.257). Catalysed by alpha-1,3/alpha-1,6-mannosyltransferase: 123427873.
Step 6: (GlcNAc)2 (Man)3 (PP-Dol)1 <=> (GlcNAc)2 (Man)4 (PP-Dol)1. G00005 + GDP-D-mannose <=> G10526 + GDP (R06127, EC 2.4.1.131). Catalysed by alpha-1,2-mannosyltransferase: 123397575.
Step 7: (GlcNAc)2 (Man)4 (PP-Dol)1 <=> (GlcNAc)2 (Man)5 (PP-Dol)1. G10526 + GDP-D-mannose <=> G00006 + GDP (R06128, EC 2.4.1.131). Catalysed by alpha-1,2-mannosyltransferase: 123397575.
Step 8: (GlcNAc)2 (Man)5 (PP-Dol)1 <=> (GlcNAc)2 (Man)6 (PP-Dol)1. Reaction R06258. No gene is listed for this step.
Step 9: (GlcNAc)2 (Man)6 (PP-Dol)1 <=> (GlcNAc)2 (Man)7 (PP-Dol)1. Dolichyl phosphate D-mannose + G10595 <=> Dolichyl phosphate + G10596 (R06259, EC 2.4.1.259). Catalysed by alpha-1,2-mannosyltransferase: 123443169.
Step 10: (GlcNAc)2 (Man)7 (PP-Dol)1 <=> (GlcNAc)2 (Man)8 (PP-Dol)1. Dolichyl phosphate D-mannose + G10596 <=> Dolichyl phosphate + G10597 (R06260, EC 2.4.1.260). Catalysed by alpha-1,6-mannosyltransferase: 123427409.
Step 11: (GlcNAc)2 (Man)8 (PP-Dol)1 <=> (GlcNAc)2 (Man)9 (PP-Dol)1. Dolichyl phosphate D-mannose + G10597 <=> Dolichyl phosphate + G00007 (R06261, EC 2.4.1.261). Catalysed by alpha-1,2-mannosyltransferase: 123443169.
Step 12: From the substrate of step 1: Dolichyl phosphate <=> Dolichyl beta-D-glucosyl phosphate. UDP-glucose + Dolichyl phosphate <=> UDP + Dolichyl beta-D-glucosyl phosphate (R01005, EC 2.4.1.117). Catalysed by dolichyl-phosphate beta-glucosyltransferase: 123453046.
Step 13: Dolichyl beta-D-glucosyl phosphate + (GlcNAc)2 (Man)9 (PP-Dol)1 <=> (Glc)1 (GlcNAc)2 (Man)9 (PP-Dol)1. Dolichyl D-glucosyl phosphate + G00007 <=> Dolichyl phosphate + G10598 (R06262, EC 2.4.1.267). Catalysed by alpha-1,3-glucosyltransferase: 123448736.
Step 14: (Glc)1 (GlcNAc)2 (Man)9 (PP-Dol)1 <=> (Glc)2 (GlcNAc)2 (Man)9 (PP-Dol)1. Dolichyl D-glucosyl phosphate + G10598 <=> Dolichyl phosphate + G10599 (R06263, EC 2.4.1.265). Catalysed by alpha-1,3-glucosyltransferase: 123403522.
Step 15: (Glc)2 (GlcNAc)2 (Man)9 (PP-Dol)1 <=> (Glc)3 (GlcNAc)2 (Man)9 (PP-Dol)1. Dolichyl D-glucosyl phosphate + G10599 <=> Dolichyl phosphate + G00008 (R06264, EC 2.4.1.256). Catalysed by alpha-1,2-glucosyltransferase: 123427175.

## Reductive pentose phosphate cycle (Calvin cycle) (module M00165, partly present)
Step 1: CO2 + D-Ribulose 1,5-bisphosphate <=> 3-Phospho-D-glycerate. D-Ribulose 1,5-bisphosphate + CO2 + H2O <=> 2 3-Phospho-D-glycerate (R00024, EC 4.1.1.39). Catalysed by ribulose-bisphosphate carboxylase large chain: 123420360, 123422854; ribulose-bisphosphate carboxylase small chain: 123424521, 123429294, 123452831.
Step 2: 3-Phospho-D-glycerate <=> 3-Phospho-D-glyceroyl phosphate. Reaction R01512 (123406238, 123411329, 123429686, 123443752, 123448880), as in step 7 of module M00001.
Step 3: 3-Phospho-D-glyceroyl phosphate <=> D-Glyceraldehyde 3-phosphate. Reaction R01061 (123401526, 123406314, 123408573, 123413551, 123440672), as in step 6 of module M00001. Alternatively: Reaction R01063 (123426905, 123449789), as in step 6 of module M00001.
Step 4: D-Glyceraldehyde 3-phosphate <=> Glycerone phosphate. Reaction R01015 (123400115, 123442689), as in step 5 of module M00001.
Step 5: D-Glyceraldehyde 3-phosphate + Glycerone phosphate <=> D-Fructose 1,6-bisphosphate. Reaction R01068 (123397733, 123411524, 123442410, 123445015, 123445016, 123447974), as in step 4 of module M00001.
Step 6: D-Fructose 1,6-bisphosphate <=> D-Fructose 6-phosphate. Reaction R00762 (123407675, 123444807, 123446343, 123449056), as in step 8 of module M00003.
Step 7: D-Fructose 6-phosphate + D-Glyceraldehyde 3-phosphate <=> D-Erythrose 4-phosphate + D-Xylulose 5-phosphate. Reaction R01067. No gene is listed for this step.
Step 8: D-Erythrose 4-phosphate + Glycerone phosphate <=> Sedoheptulose 1,7-bisphosphate. Sedoheptulose 1,7-bisphosphate <=> Glycerone phosphate + D-Erythrose 4-phosphate (R01829, EC 4.1.2.13). Catalysed by fructose-bisphosphate aldolase, class I: 123397733, 123411524, 123442410, 123445015, 123445016, 123447974.
Step 9: From the product of step 7: D-Erythrose 4-phosphate + D-Fructose 6-phosphate <=> Sedoheptulose 7-phosphate + D-Glyceraldehyde 3-phosphate. Sedoheptulose 7-phosphate + D-Glyceraldehyde 3-phosphate <=> D-Erythrose 4-phosphate + D-Fructose 6-phosphate (R08575, EC 2.2.1.2). Catalysed by transaldolase: 123445302.
Step 10: From the product of step 8: Sedoheptulose 1,7-bisphosphate <=> Sedoheptulose 7-phosphate. Sedoheptulose 1,7-bisphosphate + H2O <=> Sedoheptulose 7-phosphate + Orthophosphate (R01845, EC 3.1.3.37). Catalysed by sedoheptulose-bisphosphatase: 123444873.
Step 11: Sedoheptulose 7-phosphate + D-Glyceraldehyde 3-phosphate <=> D-Ribose 5-phosphate + D-Xylulose 5-phosphate. Reaction R01641. No gene is listed for this step.
Step 12: D-Ribose 5-phosphate <=> D-Ribulose 5-phosphate. Reaction R01056. No gene is listed for this step.
Step 13: From the product of step 11: D-Xylulose 5-phosphate <=> D-Ribulose 5-phosphate. Reaction R01529. No gene is listed for this step.
Step 14: D-Ribulose 5-phosphate <=> D-Ribulose 1,5-bisphosphate. ATP + D-Ribulose 5-phosphate <=> ADP + D-Ribulose 1,5-bisphosphate (R01523, EC 2.7.1.19). Catalysed by phosphoribulokinase: 123404301.

## Photorespiration (module M00532, partly present)
Step 1: D-Ribulose 1,5-bisphosphate <=> 2-Phosphoglycolate + 3-Phospho-D-glycerate. D-Ribulose 1,5-bisphosphate + Oxygen <=> 3-Phospho-D-glycerate + 2-Phosphoglycolate (R03140, EC 4.1.1.39). Catalysed by ribulose-bisphosphate carboxylase large chain: 123420360, 123422854; ribulose-bisphosphate carboxylase small chain: 123424521, 123429294, 123452831.
Step 2: 2-Phosphoglycolate <=> Glycolate. Reaction R01334. No gene is listed for this step.
Step 3: Glycolate + Oxygen <=> Glyoxylate + Hydrogen peroxide (R00475, EC 1.1.3.15). Catalysed by (S)-2-hydroxy-acid oxidase: 123452579.
Step 4: Hydrogen peroxide => Oxygen. 2 Hydrogen peroxide <=> Oxygen + 2 H2O (R00009, EC 1.11.1.6). Catalysed by catalase: 123402406.
Step 5: From the product of step 3: Glyoxylate + L-Glutamate <=> 2-Oxoglutarate + Glycine. Glycine + 2-Oxoglutarate <=> Glyoxylate + L-Glutamate (R00372, EC 2.6.1.4, 2.6.1.44). Catalysed by alanine-glyoxylate transaminase / (R)-3-amino-2-methylpropionate-pyruvate transaminase: 123444782, 123449571; alanine-glyoxylate transaminase / serine-glyoxylate transaminase / serine-pyruvate transaminase: 123410884; glutamate--glyoxylate aminotransferase: 123426353.
  Alternative to step 5: Glyoxylate <=> Glycine. L-Alanine + Glyoxylate <=> Pyruvate + Glycine (R00369, EC 2.6.1.44). Catalysed by alanine-glyoxylate transaminase / (R)-3-amino-2-methylpropionate-pyruvate transaminase: 123444782, 123449571; alanine-glyoxylate transaminase / serine-glyoxylate transaminase / serine-pyruvate transaminase: 123410884; glutamate--glyoxylate aminotransferase: 123426353.
Step 6: Glycine <=> L-Serine. 5,10-Methylenetetrahydrofolate + Glycine + H2O <=> Tetrahydrofolate + L-Serine (R00945, EC 2.1.2.1). Catalysed by glycine hydroxymethyltransferase: 123428027, 123439336, 123444759, 123447720.
Step 7: L-Serine + Glyoxylate <=> Hydroxypyruvate + Glycine (R00588, EC 2.6.1.45). Catalysed by alanine-glyoxylate transaminase / serine-glyoxylate transaminase / serine-pyruvate transaminase: 123410884.
Step 8: Hydroxypyruvate <=> D-Glycerate. D-Glycerate + NAD+ <=> Hydroxypyruvate + NADH + H+ (R01388, EC 1.1.1.29, 1.1.1.81). Catalysed by glycerate dehydrogenase: 123406003; glyoxylate/hydroxypyruvate reductase: 123424397, 123424398, 123424401, 123424402, 123429136. Alternatively: D-Glycerate + NADP+ <=> Hydroxypyruvate + NADPH + H+ (R01392, EC 1.1.1.79, 1.1.1.81). Catalysed by glyoxylate/hydroxypyruvate reductase: 123424397, 123424398, 123424401, 123424402, 123429136.
Step 9: D-Glycerate <=> 3-Phospho-D-glycerate. ATP + D-Glycerate <=> ADP + 3-Phospho-D-glycerate (R01514, EC 2.7.1.31). Catalysed by D-glycerate 3-kinase: 123444126.
Step 10: From the product of step 7: Glycine <=> Ammonia. Reaction R01221 (123444252, 123409249, 123426077, 123426241, 123427785, 123401106, 123403997), as in step 4 of module M00621.

## GPI-anchor biosynthesis, core oligosaccharide (module M00065, partly present)
Step 1: 1-Phosphatidyl-D-myo-inositol <=> (GlcNAc)1 (Ino-P)1. UDP-N-acetyl-D-glucosamine + 1-Phosphatidyl-D-myo-inositol <=> UDP + G00143 (R05916, EC 2.4.1.198). Catalysed by phosphatidylinositol N-acetylglucosaminyltransferase subunit A: 123395441; phosphatidylinositol N-acetylglucosaminyltransferase subunit H: 123396820, 123426473, 123442838; phosphatidylinositol N-acetylglucosaminyltransferase subunit C: 123404362; phosphatidylinositol N-acetylglucosaminyltransferase subunit Q: 123452483; phosphatidylinositol N-acetylglucosaminyltransferase subunit P: 123438799, 123450081; dolichol phosphate-mannose biosynthesis regulatory protein: 123447763.
Step 2: (GlcNAc)1 (Ino-P)1 <=> (GlcN)1 (Ino-P)1. G00143 + H2O <=> G00144 + Acetate (R05917, EC 3.5.1.89). Catalysed by N-acetylglucosaminylphosphatidylinositol deacetylase: 123428333.
Step 3: (GlcN)1 (Ino-P)1 <=> (GlcN)1 (Ino(acyl)-P)1. G00144 + Palmitoyl-CoA <=> G00145 + CoA (R05918, EC 2.3.-.-). Catalysed by glucosaminylphosphatidylinositol acyltransferase: 123427328.
Step 4: (GlcN)1 (Ino(acyl)-P)1 <=> (GlcN)1 (Ino(acyl)-P)1 (Man)1. Dolichyl phosphate D-mannose + G00145 <=> Dolichyl phosphate + G00146 (R05919, EC 2.4.1.-). Catalysed by GPI mannosyltransferase 1 subunit M: 123452046; GPI mannosyltransferase 1 subunit X: 123397187.
Step 5: (GlcN)1 (Ino(acyl)-P)1 (Man)1 <=> (GlcN)1 (Ino(acyl)-P)1 (Man)2. G00146 + Dolichyl phosphate D-mannose <=> G13128 + Dolichyl phosphate (R12350, EC 2.4.1.-). Catalysed by GPI mannosyltransferase 2: 123407525, 123427819.
Step 6: (GlcN)1 (Ino(acyl)-P)1 (Man)2 <=> (GlcN)1 (Ino(acyl)-P)1 (Man)2 (EtN)1 (P)1. G13128 + Phosphatidylethanolamine <=> G00148 + 1,2-Diacyl-sn-glycerol (R12351, EC 2.7.-.-). Catalysed by GPI ethanolamine phosphate transferase 1: 123401528.
Step 7: (GlcN)1 (Ino(acyl)-P)1 (Man)2 (EtN)1 (P)1 <=> (GlcN)1 (Ino(acyl)-P)1 (Man)3 (EtN)1 (P)1. Dolichyl phosphate D-mannose + G00148 <=> Dolichyl phosphate + G00149 (R05922, EC 2.4.1.-). Catalysed by GPI mannosyltransferase 3: 123406357.
Step 8: (GlcN)1 (Ino(acyl)-P)1 (Man)3 (EtN)1 (P)1 <=> (GlcN)1 (Ino(acyl)-P)1 (Man)3 (EtN)2 (P)2. Phosphatidylethanolamine + G00149 <=> 1,2-Diacyl-sn-glycerol + G13044 (R08107, EC 2.7.-.-). Catalysed by GPI ethanolamine phosphate transferase 2/3 subunit F: 123449794; GPI ethanolamine phosphate transferase 3 subunit O: 123452715.
Step 9: (GlcN)1 (Ino(acyl)-P)1 (Man)3 (EtN)2 (P)2 <=> (GlcN)1 (Ino(acyl)-P)1 (Man)3 (EtN)3 (P)3. Phosphatidylethanolamine + G13044 <=> 1,2-Diacyl-sn-glycerol + G13152 (R12702, EC 2.7.-.-). Catalysed by GPI ethanolamine phosphate transferase 2/3 subunit F: 123449794; ethanolamine phosphate transferase 2 subunit G: 123402907.

## Lycopene biosynthesis, geranylgeranyl-PP => lycopene (module M00097, partly present)
Step 1: Geranylgeranyl diphosphate <=> Prephytoene diphosphate. Reaction R02065. No gene is listed for this step.
Step 2: Prephytoene diphosphate <=> 15-cis-Phytoene. Reaction R04218. No gene is listed for this step.
Step 3: 15-cis-Phytoene <=> 15,9'-dicis-Phytofluene. 15-cis-Phytoene + Plastoquinone <=> 15,9'-dicis-Phytofluene + Plastoquinol (R09653, EC 1.3.5.5). Catalysed by 15-cis-phytoene desaturase: 123449634.
Step 4: 15,9'-dicis-Phytofluene <=> 9,15,9'-tricis-zeta-Carotene. 15,9'-dicis-Phytofluene + Plastoquinone <=> 9,15,9'-tricis-zeta-Carotene + Plastoquinol (R09654, EC 1.3.5.5). Catalysed by 15-cis-phytoene desaturase: 123449634.
Step 5: 9,15,9'-tricis-zeta-Carotene <=> 9,9'-dicis-zeta-Carotene (R09655, EC 5.2.1.12). Catalysed by zeta-carotene isomerase: 123396798.
Step 6: 9,9'-dicis-zeta-Carotene <=> 7,9,9'-tricis-Neurosporene. 9,9'-dicis-zeta-Carotene + Quinone <=> 7,9,9'-tricis-Neurosporene + Hydroquinone (R09656, EC 1.3.5.6). Catalysed by zeta-carotene desaturase: 123425989.
Step 7: 7,9,9'-tricis-Neurosporene <=> 7,9,7',9'-tetracis-Lycopene. 7,9,9'-tricis-Neurosporene + Quinone <=> 7,9,7',9'-tetracis-Lycopene + Hydroquinone (R09658, EC 1.3.5.6). Catalysed by zeta-carotene desaturase: 123425989.
Step 8: 7,9,7',9'-tetracis-Lycopene <=> Lycopene (R07512, EC 5.2.1.13). Catalysed by prolycopene isomerase: 123413860.
Step 9: From the product of step 2: 15-cis-Phytoene <=> all-trans-Phytofluene. Reaction R09692. No gene is listed for this step.
Step 10: all-trans-Phytofluene <=> all-trans-zeta-Carotene. all-trans-Phytofluene + Acceptor <=> all-trans-zeta-Carotene + Reduced acceptor (R04787, EC 1.3.5.5). Catalysed by 15-cis-phytoene desaturase: 123449634.
Step 11: all-trans-zeta-Carotene <=> all-trans-Neurosporene. all-trans-zeta-Carotene + Reduced acceptor + Oxygen <=> all-trans-Neurosporene + 2 H2O + Acceptor (R04798, EC 1.3.5.6). Catalysed by zeta-carotene desaturase: 123425989.
Step 12: all-trans-Neurosporene <=> Lycopene. all-trans-Neurosporene + Reduced acceptor + Oxygen <=> Lycopene + Acceptor + 2 H2O (R04800, EC 1.3.5.6). Catalysed by zeta-carotene desaturase: 123425989.

## Cholesterol biosynthesis, FPP => cholesterol (module M00101, partly present)
Step 1: trans,trans-Farnesyl diphosphate <=> Presqualene diphosphate. 2 trans,trans-Farnesyl diphosphate <=> Diphosphate + Presqualene diphosphate (R00702, EC 2.5.1.21). Catalysed by farnesyl-diphosphate farnesyltransferase: 123452848.
Step 2: Presqualene diphosphate <=> Squalene. Presqualene diphosphate + NADPH + H+ <=> Diphosphate + Squalene + NADP+ (R02872, EC 2.5.1.21). Catalysed by farnesyl-diphosphate farnesyltransferase: 123452848.
Step 3: Squalene <=> (S)-2,3-Epoxysqualene. Squalene + Oxygen + [Reduced NADPH---hemoprotein reductase] <=> (S)-2,3-Epoxysqualene + [Oxidized NADPH---hemoprotein reductase] + H2O (R02874, EC 1.14.14.17). Catalysed by squalene monooxygenase: 123449244.
Step 4: (S)-2,3-Epoxysqualene <=> Lanosterol. Reaction R03199. No gene is listed for this step.
Step 5: Lanosterol <=> 4,4-Dimethyl-5alpha-cholesta-8,14,24-trien-3beta-ol. Reaction R05640. No gene is listed for this step.
Step 6: 4,4-Dimethyl-5alpha-cholesta-8,14,24-trien-3beta-ol <=> 14-Demethyllanosterol. 14-Demethyllanosterol + NADP+ <=> 4,4-Dimethyl-5alpha-cholesta-8,14,24-trien-3beta-ol + NADPH + H+ (R05639, EC 1.3.1.70). Catalysed by Delta14-sterol reductase: 123451499.
Step 7: 14-Demethyllanosterol <=> 4alpha-Methylzymosterol-4-carboxylate. Reaction R07509. No gene is listed for this step.
Step 8: 4alpha-Methylzymosterol-4-carboxylate <=> 3-Keto-4-methylzymosterol. Reaction R07494. No gene is listed for this step.
Step 9: 3-Keto-4-methylzymosterol <=> 4alpha-Methylzymosterol. Reaction R07495. No gene is listed for this step.
Step 10: 4alpha-Methylzymosterol <=> 4alpha-Carboxy-5alpha-cholesta-8,24-dien-3beta-ol. Reaction R12403. No gene is listed for this step.
Step 11: 4alpha-Carboxy-5alpha-cholesta-8,24-dien-3beta-ol <=> Zymosterone. Reaction R12404. No gene is listed for this step.
Step 12: Zymosterone <=> Zymosterol. Reaction R12405. No gene is listed for this step.
Step 13: Zymosterol <=> 5alpha-Cholest-8-en-3beta-ol. Zymosterol + NADPH + H+ <=> 5alpha-Cholest-8-en-3beta-ol + NADP+ (R07498, EC 1.3.1.72). Catalysed by Delta24-sterol reductase: 123406994.
Step 14: 5alpha-Cholest-8-en-3beta-ol <=> Lathosterol. Lathosterol <=> 5alpha-Cholest-8-en-3beta-ol (R03353, EC 5.3.3.5). Catalysed by cholestenol Delta-isomerase: 123442723.
Step 15: Lathosterol <=> 7-Dehydrocholesterol. Lathosterol + 2 Ferrocytochrome b5 + Oxygen + 2 H+ <=> 7-Dehydrocholesterol + 2 Ferricytochrome b5 + 2 H2O (R07215, EC 1.14.19.20). Catalysed by Delta7-sterol 5-desaturase: 123442563.
Step 16: 7-Dehydrocholesterol <=> Cholesterol. Cholesterol + NAD+ <=> 7-Dehydrocholesterol + NADH + H+ (R01451, EC 1.3.1.21). Catalysed by 7-dehydrocholesterol reductase: 123445490. Alternatively: Cholesterol + NADP+ <=> 7-Dehydrocholesterol + NADPH + H+ (R01456, EC 1.3.1.21). Catalysed by 7-dehydrocholesterol reductase: 123445490.

## Tocopherol/tocotorienol biosynthesis, homogentisate + phytyl/geranylgeranyl-PP => tocopherol/tocotorienol (module M00112, partly present)
Step 1: Phytyl diphosphate + Homogentisate <=> 2-Methyl-6-phytylquinol. Reaction R07500. No gene is listed for this step.
Step 2: 2-Methyl-6-phytylquinol <=> 2,3-Dimethyl-5-phytylquinol. Reaction R07501. No gene is listed for this step.
Step 3: 2,3-Dimethyl-5-phytylquinol <=> gamma-Tocopherol (R07502, EC 5.5.1.24). Catalysed by tocopherol cyclase: 123441129.
Step 4: gamma-Tocopherol <=> alpha-Tocopherol. S-Adenosyl-L-methionine + gamma-Tocopherol <=> S-Adenosyl-L-homocysteine + alpha-Tocopherol (R07236, EC 2.1.1.95). Catalysed by tocopherol O-methyltransferase: 123403449.
Step 5: From the product of step 1: 2-Methyl-6-phytylquinol <=> delta-Tocopherol (R07503, EC 5.5.1.24). Catalysed by tocopherol cyclase: 123441129.
Step 6: delta-Tocopherol <=> beta-Tocopherol. delta-Tocopherol + S-Adenosyl-L-methionine <=> beta-Tocopherol + S-Adenosyl-L-homocysteine (R07504, EC 2.1.1.95). Catalysed by tocopherol O-methyltransferase: 123403449.
Step 7: From the substrate of step 1: Geranylgeranyl diphosphate + Homogentisate <=> 6-Geranylgeranyl-2-methylbenzene-1,4-diol. Reaction R10708. No gene is listed for this step.
Step 8: 6-Geranylgeranyl-2-methylbenzene-1,4-diol <=> 6-Geranylgeranyl-2,3-dimethylbenzene-1,4-diol. Reaction R10710. No gene is listed for this step.
